AGORA2 Escherichia coli KTE221: Butanoate metabolism
Organism: Escherichia coli KTE221
9 reactions and 10 genes.

- (S)-3-hydroxybutanoyl-CoA(4-) <-> (R)-3-hydroxybutanoyl-CoA(4-) in the cytosol. (S)-3-Hydroxybutanoyl-coa[c] 3-epimerase (EC 5.1.2.3), encoded by (A17G_RS19025 or A17G_RS04815) or (A17G_RS04815 or A17G_RS19025).
- Acetoacetyl-CoA + Acetate <-> Acetoacetate + Acetyl-CoA in the cytosol. Acetyl-CoA:acetoacetyl-CoA transferase, reversible (EC 2.8.3.8), encoded by (A17G_RS05385 or A17G_RS08170) and (A17G_RS05380 or A17G_RS08170).
- (R)-3-hydroxybutyrate + NAD+ <-> Acetoacetate + H+ + NADH in the cytosol. (R)-3-Hydroxybutanoate:NAD+ oxidoreductase (EC 1.1.1.30), encoded by A17G_RS03065.
- Acetate + Butanoyl-CoA <-> Acetyl-CoA + Butyrate in the cytosol. Acetyl-CoA:butyrate-CoA transferase, reversible (EC 2.8.3.8), encoded by (A17G_RS08170 or A17G_RS05380) and (A17G_RS05385 or A17G_RS08170).
- FAD + glutaryl-CoA(5-) + H+ -> crotonoyl-CoA(4-) + CO2 + FADH2 in the cytosol. glutaryl-CoA dehydrogenase (EC 1.3.8.6), no gene assigned.
- crotonoyl-CoA(4-) + H+ + NADH <-> Butanoyl-CoA + NAD+ in the cytosol. acyl-CoA dehydrogenase (butanoyl-CoA) (EC 1.3.8.1), encoded by A17G_RS15955.
- D-Malate + NAD+ -> CO2 + NADH + Pyruvate in the cytosol. malate decarboxylating oxidoreductase (decarboxylating) (EC 1.1.1.83), encoded by A17G_RS07655 and A17G_RS07655.
- H2O + NAD+ + Succinic semialdehyde <-> 2 H+ + NADH + Succinate in the cytosol. succinate-semialdehyde dehydrogenase (NAD), reversible (EC 1.2.1.16, 1.2.1.24), encoded by A17G_RS09140.
- H2O + NADP+ + Succinic semialdehyde <-> 2 H+ + NADPH + Succinate in the cytosol. succinate-semialdehyde dehydrogenase (NADP), reversible (EC 1.2.1.16), encoded by A17G_RS03445.